Pyrimidine catabolism in Bacteroides dorei DSM 17855
Subsystem of AGORA2 Bacteroides dorei DSM 17855, a genome-scale metabolic model of Bacteroides dorei DSM 17855, version 2.01. It holds 10 reactions and 9 genes.

reaction | equation | compartment | EC | gene rule | PMID
DCMPDAi: dCMP deaminase irreversible | dCMP + H2O + H+ => dUMP + Ammonium | cytosol | - | 483217.6.peg.3896 | -
NTD1: 5-Nucleotidase (dUMP) | dUMP + H2O => Deoxyuridine + phosphate | cytosol | 3.1.3.5, 3.1.3.89 | 483217.6.peg.2746 or 483217.6.peg.4049 or (483217.6.peg.413 and 483217.6.peg.414) | -
DHORDnad: NAD dependent dihydoorotic acid dehydrogenase | (S)-dihydroorotate + NAD+ => H+ + NADH + Orotate | cytosol | - | 483217.6.2409_10.peg or 483217.6.2410_11.peg | -
DUTPDP: DUTP Diphosphatase | dUTP + H2O => dUMP + H+ + Diphosphate | cytosol | 3.6.1.-, 3.6.1.23, 3.6.1.9 | 483217.6.peg.1687 | -
NTD2: 5-Nucleotidase (UMP) | H2O + UMP => phosphate + Uridine | cytosol | 3.1.3.5 | 483217.6.peg.4049 or (483217.6.peg.413 and 483217.6.peg.414) | -
NTD3: 5-Nucleotidase (dCMP) | dCMP + H2O => Deoxycytidine + phosphate | cytosol | 3.1.3.5, 3.1.3.89 | 483217.6.peg.4049 or (483217.6.peg.413 and 483217.6.peg.414) | -
DCYTD: Deoxycytidine Deaminase | Deoxycytidine + H2O + H+ => Deoxyuridine + Ammonium | cytosol | 3.5.4.5 | 483217.6.peg.3475 | -
NTD4: 5-Nucleotidase (CMP) | CMP + H2O => Cytidine + phosphate | cytosol | 3.1.3.5, 3.1.3.91 | 483217.6.peg.4049 or (483217.6.peg.413 and 483217.6.peg.414) | -
CYTD: Cytidine Deaminase | Cytidine + H2O + H+ => Ammonium + Uridine | cytosol | 3.5.4.5 | 483217.6.peg.3475 | -
NTD5: 5-Nucleotidase (dTMP) | dTMP + H2O => phosphate + Thymidine | cytosol | 3.1.3.35, 3.1.3.5, 3.1.3.89 | 483217.6.peg.4049 or (483217.6.peg.413 and 483217.6.peg.414) | -